Reactions with no subsystem in Kozakia baliensis (part 2 of 2)
Subsystem of KBase model GCF_001787335.1, a genome-scale metabolic model of Kozakia baliensis. It holds 199 reactions and 180 genes.

reaction | equation | compartment | EC | gene rule | PMID
rxn05365_c0: 6-methyl-3-hydroxy-octanoyl-ACP hydro-lyase | 6-methyl-3-hydroxy-octanoyl-ACP → H2O + 6-methyl-trans-oct-2-enoyl-ACP | cytosol | 4.2.1.0 | - | -
rxn05434_c0: 6-methyl-trans-oct-2-enoyl-ACP:NAD+ oxidoreductase (A-specific) | NADH + H+ + 6-methyl-trans-oct-2-enoyl-ACP → NAD + 6-methyl-octanoyl-ACP | cytosol | 1.3.1.0 | A0U89_RS04400 and A0U89_RS03780 | -
rxn05367_c0: 6-methyl-octanoyl-ACP:malonyl-[acyl-carrier-protein] C-acyltransferase (decarboxylating) | Malonyl-acyl-carrierprotein- + 6-methyl-octanoyl-ACP → CO2 + ACP + 8-methyl-3-oxo-decanoyl-ACP | cytosol | 2.3.1.0 | A0U89_RS08935 and A0U89_RS08050 | -
rxn05368_c0: 8-methyl-3-oxo-decanoyl-ACP:NADP+ oxidoreductase | NADPH + H+ + 8-methyl-3-oxo-decanoyl-ACP ⇌ NADP + 8-methyl-3-hydroxy-decanoyl-ACP | cytosol | 1.1.1.0 | A0U89_RS04310 and A0U89_RS15890 and A0U89_RS01585 and A0U89_RS08945 and A0U89_RS04035 and A0U89_RS05960 and A0U89_RS04125 and A0U89_RS10800 | -
rxn05369_c0: 8-methyl-3-hydroxy-decanoyl-ACP hydro-lyase | 8-methyl-3-hydroxy-decanoyl-ACP → H2O + 8-methyl-trans-dec-2-enoyl-ACP | cytosol | 4.2.1.0 | - | -
rxn05435_c0: 8-methyl-trans-dec-2-enoyl-ACP:NAD+ oxidoreductase (A-specific) | NADH + H+ + 8-methyl-trans-dec-2-enoyl-ACP → NAD + 8-methyl-decanoyl-ACP | cytosol | 1.3.1.0 | A0U89_RS04400 and A0U89_RS03780 | -
rxn05371_c0: 8-methyl-decanoyl-ACP:malonyl-[acyl-carrier-protein] C-acyltransferase (decarboxylating) | Malonyl-acyl-carrierprotein- + 8-methyl-decanoyl-ACP → CO2 + ACP + 10-methyl-3-oxo-dodecanoyl-ACP | cytosol | 2.3.1.0 | A0U89_RS08935 and A0U89_RS08050 | -
rxn05372_c0: 10-methyl-3-oxo-dodecanoyl-ACP:NADP+ oxidoreductase | NADPH + H+ + 10-methyl-3-oxo-dodecanoyl-ACP ⇌ NADP + 10-methyl-3-hydroxy-dodecanoyl-ACP | cytosol | 1.1.1.0 | A0U89_RS04310 and A0U89_RS15890 and A0U89_RS04035 and A0U89_RS01585 and A0U89_RS08945 and A0U89_RS05960 and A0U89_RS04125 and A0U89_RS10800 | -
rxn05373_c0: 10-methyl-3-hydroxy-dodecanoyl-ACP hydro-lyase | 10-methyl-3-hydroxy-dodecanoyl-ACP → H2O + 10-methyl-trans-dodec-2-enoyl-ACP | cytosol | 4.2.1.0 | - | -
rxn05436_c0: 10-methyl-trans-dodec-2-enoyl-ACP:NAD+ oxidoreductase (A-specific) | NADH + H+ + 10-methyl-trans-dodec-2-enoyl-ACP → NAD + 10-methyl-dodecanoyl-ACP | cytosol | 1.3.1.0 | A0U89_RS04400 and A0U89_RS03780 | -
rxn05375_c0: 10-methyl-dodecanoyl-ACP:malonyl-[acyl-carrier-protein] C-acyltransferase (decarboxylating) | Malonyl-acyl-carrierprotein- + 10-methyl-dodecanoyl-ACP → CO2 + ACP + 12-methyl-3-oxo-tetra-decanoyl-ACP | cytosol | 2.3.1.0 | A0U89_RS08935 and A0U89_RS08050 | -
rxn05376_c0: 12-methyl-3-oxo-tetra-decanoyl-ACP:NADP+ oxidoreductase | NADPH + H+ + 12-methyl-3-oxo-tetra-decanoyl-ACP ⇌ NADP + 12-methyl-3-hydroxy-tetra-decanoyl-ACP | cytosol | 1.1.1.0 | A0U89_RS04310 and A0U89_RS15890 and A0U89_RS04035 and A0U89_RS08945 and A0U89_RS01585 and A0U89_RS05960 and A0U89_RS04125 and A0U89_RS10800 | -
rxn05377_c0: 12-methyl-3-hydroxy-tetra-decanoyl-ACP hydro-lyase | 12-methyl-3-hydroxy-tetra-decanoyl-ACP → H2O + 12-methyl-trans-tetra-dec-2-enoyl-ACP | cytosol | 4.2.1.0 | - | -
rxn05437_c0: 12-methyl-trans-tetra-dec-2-enoyl-ACP:NAD+ oxidoreductase (A-specific) | NADH + H+ + 12-methyl-trans-tetra-dec-2-enoyl-ACP → NAD + 12-methyl-tetra-decanoyl-ACP | cytosol | 1.3.1.0 | A0U89_RS04400 and A0U89_RS03780 | -
rxn05379_c0: 12-methyl-tetra-decanoyl-ACP:malonyl-[acyl-carrier-protein] C-acyltransferase (decarboxylating) | Malonyl-acyl-carrierprotein- + 12-methyl-tetra-decanoyl-ACP → CO2 + ACP + 14-methyl-3-oxo-hexa-decanoyl-ACP | cytosol | 2.3.1.0 | A0U89_RS08935 and A0U89_RS08050 | -
rxn05380_c0: 14-methyl-3-oxo-hexa-decanoyl-ACP:NADP+ oxidoreductase | NADPH + H+ + 14-methyl-3-oxo-hexa-decanoyl-ACP ⇌ NADP + 14-methyl-3-hydroxy-hexa-decanoyl-ACP | cytosol | 1.1.1.0 | A0U89_RS04310 and A0U89_RS15890 and A0U89_RS01585 and A0U89_RS08945 and A0U89_RS04035 and A0U89_RS05960 and A0U89_RS04125 and A0U89_RS10800 | -
rxn05381_c0: 14-methyl-3-hydroxy-hexa-decanoyl-ACP hydro-lyase | 14-methyl-3-hydroxy-hexa-decanoyl-ACP → H2O + 14-methyl-trans-hexa-dec-2-enoyl-ACP | cytosol | 4.2.1.0 | - | -
rxn05438_c0: 14-methyl-trans-hexa-dec-2-enoyl-ACP:NAD+ oxidoreductase (A-specific) | NADH + H+ + 14-methyl-trans-hexa-dec-2-enoyl-ACP → NAD + 14-methyl-hexa-decanoyl-ACP | cytosol | 1.3.1.0 | A0U89_RS04400 and A0U89_RS03780 | -
rxn13783_c0: DNA replication | → DNA replication | cytosol | - | A0U89_RS09285 and A0U89_RS13440 and A0U89_RS07830 and A0U89_RS11940 and A0U89_RS07855 and A0U89_RS02755 and A0U89_RS07425 and A0U89_RS03955 and A0U89_RS14265 and A0U89_RS07420 and A0U89_RS14815 and A0U89_RS07185 and A0U89_RS11655 and A0U89_RS04475 and A0U89_RS11935 and A0U89_RS11615 and A0U89_RS09985 and A0U89_RS15540 and A0U89_RS08320 and A0U89_RS07435 and A0U89_RS15105 and A0U89_RS14955 and A0U89_RS09280 and A0U89_RS15090 and A0U89_RS02670 and A0U89_RS07525 | -
rxn12637_c0: aminopeptidase | H2O + gly-asp-L ⇌ Glycine + L-Aspartate | cytosol | 3.4.13.18 | (A0U89_RS02655 and A0U89_RS05005) or A0U89_RS00890 or A0U89_RS10750 or A0U89_RS03880 or A0U89_RS10750 | -
rxn12846_c0: Gly-Phe aminopeptidase | H2O + Gly-Phe ⇌ Glycine + L-Phenylalanine | cytosol | 3.4.11.2 | (A0U89_RS05005 and A0U89_RS02655) or A0U89_RS00890 or A0U89_RS10750 or A0U89_RS03880 or A0U89_RS10750 | -
rxn12641_c0: aminopeptidase | H2O + L-alanylglycine ⇌ Glycine + L-Alanine | cytosol | 3.4.13.18 | (A0U89_RS05005 and A0U89_RS02655) or A0U89_RS00890 or A0U89_RS10750 or A0U89_RS03880 or A0U89_RS10750 | -
rxn12847_c0: Gly-Try aminopeptidase | H2O + Gly-Tyr ⇌ Glycine + L-Tyrosine | cytosol | 3.4.11.2 | (A0U89_RS05005 and A0U89_RS02655) or A0U89_RS00890 or A0U89_RS10750 or A0U89_RS03880 or A0U89_RS10750 | -
rxn12646_c0: aminopeptidase | H2O + Gly-Gln ⇌ Glycine + L-Glutamine | cytosol | 3.4.13.18 | (A0U89_RS05005 and A0U89_RS02655) or A0U89_RS00890 or A0U89_RS10750 or A0U89_RS03880 or A0U89_RS10750 | -
rxn12844_c0: Gly-Cys aminopeptidase | H2O + Gly-Cys ⇌ Glycine + L-Cysteine | cytosol | 3.4.11.2 | (A0U89_RS05005 and A0U89_RS02655) or A0U89_RS00890 or A0U89_RS10750 or A0U89_RS03880 or A0U89_RS10750 | -
rxn12634_c0: methionyl aminopeptidase | H2O + gly-glu-L ⇌ L-Glutamate + Glycine | cytosol | - | (A0U89_RS02655 and A0U89_RS05005) or A0U89_RS00890 or A0U89_RS10750 or A0U89_RS03880 or A0U89_RS10750 | -
rxn01210_c0: 10-Formyltetrahydrofolate:L-glutamate ligase (ADP-forming) | ATP + L-Glutamate + 10-Formyltetrahydrofolate → ADP + Phosphate + H+ + 10-Formyl-THF-L-glutamate | cytosol | 6.3.2.12, 6.3.2.17 | A0U89_RS13350 | -
rxn12640_c0: methionyl aminopeptidase | H2O + ala-L-glu-L ⇌ L-Glutamate + L-Alanine | cytosol | - | (A0U89_RS05005 and A0U89_RS02655) or A0U89_RS00890 or A0U89_RS10750 or A0U89_RS03880 or A0U89_RS10750 | -
rxn02339_c0: 4-Hydroxy-L-glutamate:2-oxoglutarate aminotransferase | 2-Oxoglutarate + 4-Hydroxy-L-glutamate ⇌ L-Glutamate + 4-Hydroxy-2-oxoglutarate | cytosol | 2.6.1.23 | A0U89_RS00670 and A0U89_RS08480 and A0U89_RS15700 and A0U89_RS08475 | -
rxn02792_c0: gamma-glutamyltranspeptidase family protein | L-Glutamate + H+ + L-3-Cyanoalanine → H2O + CO2 + gamma-Glutamyl-3-aminopropiononitrile | cytosol | 2.3.2.2 | A0U89_RS04075 and A0U89_RS00600 and A0U89_RS02660 | -
rxn12644_c0: methionyl aminopeptidase | H2O + ala-L-Thr-L ⇌ L-Alanine + L-Threonine | cytosol | - | (A0U89_RS02655 and A0U89_RS05005) or A0U89_RS00890 or A0U89_RS10750 or A0U89_RS03880 or A0U89_RS10750 | -
rxn12639_c0: aminopeptidase | H2O + Ala-Gln ⇌ L-Alanine + L-Glutamine | cytosol | 3.4.13.18 | (A0U89_RS05005 and A0U89_RS02655) or A0U89_RS00890 or A0U89_RS10750 or A0U89_RS03880 or A0U89_RS10750 | -
rxn12633_c0: aminopeptidase | H2O + ala-L-asp-L ⇌ L-Alanine + L-Aspartate | cytosol | 3.4.13.18 | (A0U89_RS05005 and A0U89_RS02655) or A0U89_RS00890 or A0U89_RS10750 or A0U89_RS03880 or A0U89_RS10750 | -
rxn12642_c0: aminopeptidase | H2O + Ala-His ⇌ L-Alanine + L-Histidine | cytosol | 3.4.13.18 | (A0U89_RS02655 and A0U89_RS05005) or A0U89_RS00890 or A0U89_RS10750 or A0U89_RS03880 or A0U89_RS10750 | -
rxn12636_c0: methionyl aminopeptidase | H2O + H+ + met-L-ala-L ⇌ L-Alanine + L-Methionine | cytosol | - | (A0U89_RS02655 and A0U89_RS05005) or A0U89_RS00890 or A0U89_RS10750 or A0U89_RS03880 or A0U89_RS10750 | -
rxn12635_c0: aminopeptidase | H2O + Gly-Met ⇌ Glycine + L-Methionine | cytosol | 3.4.13.18 | (A0U89_RS05005 and A0U89_RS02655) or A0U89_RS00890 or A0U89_RS10750 or A0U89_RS03880 or A0U89_RS10750 | -
rxn12845_c0: Gly-Leu aminopeptidase | H2O + Gly-Leu ⇌ Glycine + L-Leucine | cytosol | 3.4.11.2 | (A0U89_RS05005 and A0U89_RS02655) or A0U89_RS00890 or A0U89_RS10750 or A0U89_RS03880 or A0U89_RS10750 | -
rxn12645_c0: methionyl aminopeptidase | H2O + gly-asn-L ⇌ Glycine + L-Asparagine | cytosol | - | (A0U89_RS05005 and A0U89_RS02655) or A0U89_RS00890 or A0U89_RS10750 or A0U89_RS03880 or A0U89_RS10750 | -
rxn10060_c0: NAD kinase (dTTP) | NAD + TTP ⇌ NADP + H+ + dTDP | cytosol | 2.7.1.23 | A0U89_RS06310 | -
rxn10307_c0: palmitoyl-lipoteichoic acid synthesis (n=24), linked, N-acetylglucosamine substituted | 24 UDP-N-acetylglucosamine + Palmitoyllipoteichoic acid (n=24), linked, unsubstituted ⇌ 24 UDP + Palmitoyllipoteichoic acid (n=24), linked, N-acetyl-D-glucosamine | cytosol | 2.7.8.- | A0U89_RS03890 | -
rxn12638_c0: methionyl aminopeptidase | H2O + gly-pro-L → Glycine + L-Proline | cytosol | - | (A0U89_RS02655 and A0U89_RS05005) or A0U89_RS00890 or A0U89_RS10750 or A0U89_RS03880 or A0U89_RS10750 | -
rxn10314_c0: anteisopentadecanoyl-lipoteichoic acid synthesis (n=24), linked, N-acetylglucosamine substituted | 24 UDP-N-acetylglucosamine + Anteisopentadecanoyllipoteichoic acid (n=24), linked, unsubstituted ⇌ 24 UDP + Anteisopentadecanoyllipoteichoic acid (n=24), linked, N-acetyl-D-glucosamine | cytosol | 2.7.8.- | A0U89_RS03890 | -
rxn05229_c0: NCAIR synthetase and NCAIR mutase | ATP + H2CO3 + AIR → ADP + Phosphate + H+ + 5'-Phosphoribosyl-4-carboxy-5-aminoimidazole | cytosol | - | A0U89_RS07210 and A0U89_RS07205 | -
rxn10067_c0: FMN-dependent monooxygenase (hexanesulfonate) | O2 + FMNH2 + hexanesulfonate → H2O + FMN + H+ + Sulfite + hexanal | cytosol | - | A0U89_RS02125 | -
rxn05450_c0: 14-methyl-trans-pentadec-2-enoyl-ACP:NAD+ oxidoreductase (A-specific) | NADH + H+ + 14-methyl-trans-pentadec-2-enoyl-ACP → NAD + 14-methyl-pentadecanoyl-ACP | cytosol | 1.3.1.0 | A0U89_RS04400 and A0U89_RS03780 | -
rxn09997_c0: 4-amino-5-hydroxymethyl-2-methylpyrimidine synthetase | H2O + AIR ⇌ 0.5 O2 + Phosphate + H+ + Glycolaldehyde + Toxopyrimidine | cytosol | - | A0U89_RS05755 | -
rxn06673_c0: Acetyl-CoA:carbon-dioxide ligase (ADP-forming) | Acetyl-CoA + Carboxybiotin-carboxyl-carrier protein → Malonyl-CoA + Holo-[carboxylase] | cytosol | 6.4.1.2 | A0U89_RS03235 and A0U89_RS13355 | -
rxn05448_c0: 10-methyl-trans-undec-2-enoyl-ACP:NAD+ oxidoreductase (A-specific) | NADH + H+ + 10-methyl-trans-undec-2-enoyl-ACP → NAD + 10-methyl-undecanoyl-ACP | cytosol | 1.3.1.0 | A0U89_RS04400 and A0U89_RS03780 | -
rxn05425_c0: 10-methyl-undecanoyl-ACP:malonyl-[acyl-carrier-protein] C-acyltransferase (decarboxylating) | Malonyl-acyl-carrierprotein- + 10-methyl-undecanoyl-ACP → CO2 + ACP + 12-methyl-3-oxo-tridecanoyl-ACP | cytosol | 2.3.1.0 | A0U89_RS08935 and A0U89_RS08050 | -
rxn05426_c0: 12-methyl-3-oxo-tridecanoyl-ACP:NADP+ oxidoreductase | NADPH + H+ + 12-methyl-3-oxo-tridecanoyl-ACP ⇌ NADP + 12-methyl-3-hydroxy-tridecanoyl-ACP | cytosol | 1.1.1.0 | A0U89_RS04310 and A0U89_RS15890 and A0U89_RS01585 and A0U89_RS08945 and A0U89_RS04035 and A0U89_RS05960 and A0U89_RS04125 and A0U89_RS10800 | -
rxn05446_c0: 6-methyl-trans-hept-2-enoyl-ACP:NAD+ oxidoreductase (A-specific) | NADH + H+ + 6-methyl-trans-hept-2-enoyl-ACP → NAD + 6-methyl-heptanoyl-ACP | cytosol | 1.3.1.0 | A0U89_RS04400 and A0U89_RS03780 | -
rxn05417_c0: 6-methyl-heptanoyl-ACP:malonyl-[acyl-carrier-protein] C-acyltransferase (decarboxylating) | Malonyl-acyl-carrierprotein- + 6-methyl-heptanoyl-ACP → CO2 + ACP + 8-methyl-3-oxo-nonanoyl-ACP | cytosol | 2.3.1.0 | A0U89_RS08935 and A0U89_RS08050 | -
rxn05418_c0: 8-methyl-3-oxo-nonanoyl-ACP:NADP+ oxidoreductase | NADPH + H+ + 8-methyl-3-oxo-nonanoyl-ACP ⇌ NADP + 8-methyl-3-hydroxy-nonanoyl-ACP | cytosol | 1.1.1.0 | A0U89_RS04310 and A0U89_RS15890 and A0U89_RS01585 and A0U89_RS08945 and A0U89_RS04035 and A0U89_RS05960 and A0U89_RS04125 and A0U89_RS10800 | -
rxn09562_c0: guanylate kinase (GMP:dATP) | H+ + dATP + GMP ⇌ GDP + dADP | cytosol | - | A0U89_RS00370 | -
rxn13784_c0: RNA transcription | → RNA transcription | cytosol | - | A0U89_RS02760 and A0U89_RS09855 and A0U89_RS09625 and A0U89_RS09860 and A0U89_RS08505 and A0U89_RS09710 and A0U89_RS03400 and A0U89_RS02475 and A0U89_RS03315 | -
rxn05735_c0: aldehyde dehydrogenase (aminoacetaldehyde, NAD) | H2O + NAD + Aminoacetaldehyde → NADH + Glycine + 2 H+ | cytosol | - | A0U89_RS01455 and A0U89_RS05040 and A0U89_RS05415 | -
rxn12643_c0: aminopeptidase | H2O + Ala-Leu → L-Alanine + L-Leucine | cytosol | 3.4.13.18 | (A0U89_RS02655 and A0U89_RS05005) or A0U89_RS00890 or A0U89_RS10750 or A0U89_RS03880 or A0U89_RS10750 | -
rxn13782_c0: Protein biosynthesis | → Protein biosynthesis | cytosol | - | A0U89_RS06865 and A0U89_RS10860 and A0U89_RS09085 and A0U89_RS09265 and A0U89_RS09760 and A0U89_RS09090 and A0U89_RS09815 and A0U89_RS03450 and A0U89_RS07360 and A0U89_RS09765 and A0U89_RS09995 and A0U89_RS11690 and A0U89_RS10855 and A0U89_RS09705 and A0U89_RS03205 and A0U89_RS09790 and A0U89_RS09795 and A0U89_RS09785 and A0U89_RS09750 and A0U89_RS09820 and A0U89_RS09775 and A0U89_RS03190 and A0U89_RS09325 and A0U89_RS09835 and A0U89_RS08005 and A0U89_RS09295 and A0U89_RS09080 and A0U89_RS06875 and A0U89_RS08175 and A0U89_RS09745 and A0U89_RS09345 and A0U89_RS13425 and A0U89_RS09780 and A0U89_RS03395 and A0U89_RS06870 and A0U89_RS07850 and A0U89_RS08515 and A0U89_RS09870 and A0U89_RS07615 and A0U89_RS02770 and A0U89_RS07230 and A0U89_RS02565 and A0U89_RS08060 and A0U89_RS08095 and A0U89_RS03050 and A0U89_RS04570 and A0U89_RS09875 and A0U89_RS09075 and A0U89_RS09805 and A0U89_RS09810 and A0U89_RS11590 and A0U89_RS09845 and A0U89_RS09340 and A0U89_RS07520 and A0U89_RS09740 and A0U89_RS09770 and A0U89_RS09825 and A0U89_RS08180 and A0U89_RS06590 and A0U89_RS12000 and A0U89_RS02775 and A0U89_RS02780 and A0U89_RS08500 and A0U89_RS09865 and A0U89_RS09830 and A0U89_RS09850 and A0U89_RS09735 and A0U89_RS09720 and A0U89_RS09715 and A0U89_RS02500 and A0U89_RS07415 and A0U89_RS09800 and A0U89_RS09755 and A0U89_RS05915 | -
rxn00137_c0: Adenosine 3',5'-bisphosphate 3'-phosphohydrolase | H2O + Adenosine 3-5-bisphosphate → Phosphate + AMP | cytosol | 3.1.3.7 | A0U89_RS09545 | -
rxn08470_c0: FMNH2-dependent monooxygenase (butanesulfonate) | O2 + FMNH2 + butanesulfonate → H2O + FMN + H+ + Sulfite + Butanal | cytosol | 1.14.14.5 | A0U89_RS02125 | -
rxn00547_c0: ATP:D-fructose 6-phosphotransferase | ATP + D-Fructose ⇌ ADP + H+ + D-fructose-6-phosphate | cytosol | 2.7.1.1, 2.7.1.4 | A0U89_RS11235 | -
rxn00559_c0: D-mannose-6-phosphate aldose-ketose-isomerase | D-mannose-6-phosphate ⇌ D-fructose-6-phosphate | cytosol | 5.3.1.8 | A0U89_RS10385 and A0U89_RS04185 | -
rxn00558_c0: D-glucose-6-phosphate aldose-ketose-isomerase | D-glucose-6-phosphate ⇌ D-fructose-6-phosphate | cytosol | 5.3.1.9 | A0U89_RS03130 | -
rxn02187_c0: 2-Acetolactate methylmutase | ALCTT ⇌ 2-Oxo-3-hydroxyisovalerate | cytosol | 5.4.99.3 | A0U89_RS13025 | -
rxn05460_c0: 3-Oxooctodecanoyl-ACP:malonyl-[acyl-carrier-protein] C-acyltransferase (decarboxylating) | hexadecanoyl-acp + Malonyl-acyl-carrierprotein- → CO2 + ACP + 3-Oxooctodecanoyl-ACP | cytosol | 2.3.1.0 | A0U89_RS08935 and A0U89_RS08050 | -
rxn05461_c0: 3-Hydroxyoctodecanoyl-ACP:NADP+ oxidoreductase | NADPH + H+ + 3-Oxooctodecanoyl-ACP ⇌ NADP + 3-Hydroxyoctodecanoyl-ACP | cytosol | 1.1.1.0 | A0U89_RS04310 and A0U89_RS15890 and A0U89_RS04035 and A0U89_RS01585 and A0U89_RS08945 and A0U89_RS04125 and A0U89_RS05960 and A0U89_RS10800 | -
rxn10313_c0: isopentadecanoyl-lipoteichoic acid synthesis (n=24), linked, N-acetylglucosamine substituted | 24 UDP-N-acetylglucosamine + Isopentadecanoyllipoteichoic acid (n=24), linked, unsubstituted ⇌ 24 UDP + Isopentadecanoyllipoteichoic acid (n=24), linked, N-acetyl-D-glucosamine | cytosol | 2.7.8.- | A0U89_RS03890 | -
rxn04132_c0: rxn04132 | H2O + 5-Hydroxyisourate → CO2 + H+ + (R)-Allantoin | cytosol | - | - | -
rxn10310_c0: isoheptadecanoyl-lipoteichoic acid synthesis (n=24), linked, N-acetylglucosamine substituted | 24 UDP-N-acetylglucosamine + Isoheptadecanoyllipoteichoic acid (n=24), linked, unsubstituted ⇌ 24 UDP + Isoheptadecanoyllipoteichoic acid (n=24), linked, N-acetyl-D-glucosamine | cytosol | 2.7.8.- | A0U89_RS03890 | -
rxn11932_c0: Nitrous-oxide:(acceptor) oxidoreductase (NO-forming) | Quinol + 2 NO ⇌ H2O + Chinone + Nitrous oxide | cytosol | 1.7.99.7 | A0U89_RS14485 | -
rxn05445_c0: 4-methyl-trans-pent-2-enoyl-ACP:NAD+ oxidoreductase (A-specific) | NADH + H+ + 4-methyl-trans-pent-2-enoyl-ACP → NAD + 4-methyl-pentanoyl-ACP | cytosol | 1.3.1.0 | A0U89_RS04400 and A0U89_RS03780 | -
rxn05413_c0: 4-methyl-pentanoyl-ACP:malonyl-[acyl-carrier-protein] C-acyltransferase (decarboxylating) | Malonyl-acyl-carrierprotein- + 4-methyl-pentanoyl-ACP → CO2 + ACP + 6-methyl-3-oxo-heptanoyl-ACP | cytosol | 2.3.1.0 | A0U89_RS08935 and A0U89_RS08050 | -
rxn05414_c0: 6-methyl-3-oxo-heptanoyl-ACP:NADP+ oxidoreductase | NADPH + H+ + 6-methyl-3-oxo-heptanoyl-ACP ⇌ NADP + 6-methyl-3-hydroxy-heptanoyl-ACP | cytosol | 1.1.1.0 | A0U89_RS04310 and A0U89_RS15890 and A0U89_RS01585 and A0U89_RS08945 and A0U89_RS04035 and A0U89_RS05960 and A0U89_RS04125 and A0U89_RS10800 | -
rxn05449_c0: 12-methyl-trans-tridec-2-enoyl-ACP:NAD+ oxidoreductase (A-specific) | NADH + H+ + 12-methyl-trans-tridec-2-enoyl-ACP → NAD + 12-methyl-tridecanoyl-ACP | cytosol | 1.3.1.0 | A0U89_RS04400 and A0U89_RS03780 | -
rxn05429_c0: 12-methyl-tridecanoyl-ACP:malonyl-[acyl-carrier-protein] C-acyltransferase (decarboxylating) | Malonyl-acyl-carrierprotein- + 12-methyl-tridecanoyl-ACP → CO2 + ACP + 14-methyl-3-oxo-pentadecanoyl-ACP | cytosol | 2.3.1.0 | A0U89_RS08935 and A0U89_RS08050 | -
rxn05430_c0: 14-methyl-3-oxo-pentadecanoyl-ACP:NADP+ oxidoreductase | NADPH + H+ + 14-methyl-3-oxo-pentadecanoyl-ACP ⇌ NADP + 14-methyl-3-hydroxy-pentadecanoyl-ACP | cytosol | 1.1.1.0 | A0U89_RS04310 and A0U89_RS15890 and A0U89_RS01585 and A0U89_RS08945 and A0U89_RS04035 and A0U89_RS05960 and A0U89_RS04125 and A0U89_RS10800 | -
rxn10202_c0: glycerol-3-phosphate: acyl-coa acyltransferase (16:0) | H+ + Glycerol-3-phosphate + Palmitoyl-CoA → CoA + 1-hexadecanoyl-sn-glycerol 3-phosphate | cytosol | 2.3.1.15 | A0U89_RS08055 and A0U89_RS11605 | -
rxn10211_c0: palmitoyl-1-acylglycerol-3-phosphate O-acyltransferase | Palmitoyl-CoA + 1-hexadecanoyl-sn-glycerol 3-phosphate → CoA + 1,2-dihexadecanoyl-sn-glycerol 3-phosphate | cytosol | 2.3.1.51 | A0U89_RS13570 and A0U89_RS04505 and A0U89_RS09155 | -
rxn10309_c0: stearoyl-lipoteichoic acid synthesis (n=24), linked, N-acetylglucosamine substituted | 24 UDP-N-acetylglucosamine + Stearoyllipoteichoic acid (n=24), linked, unsubstituted ⇌ 24 UDP + Stearoyllipoteichoic acid (n=24), linked, N-acetyl-D-glucosamine | cytosol | 2.7.8.- | A0U89_RS03890 | -
rxn01241_c0: Dihydrolipoamide:NAD+ oxidoreductase | NAD + Dihydrolipoamide ⇌ NADH + H+ + Lipoamide | cytosol | 1.8.1.4 | (A0U89_RS00210 and A0U89_RS04750) or A0U89_RS06675 | -
rxn10315_c0: isohexadecanoyl-lipoteichoic acid synthesis (n=24), linked, N-acetylglucosamine substituted | 24 UDP-N-acetylglucosamine + Isohexadecanoyllipoteichoic acid (n=24), linked, unsubstituted ⇌ 24 UDP + Isohexadecanoyllipoteichoic acid (n=24), linked, N-acetyl-D-glucosamine | cytosol | 2.7.8.- | A0U89_RS03890 | -
rxn05447_c0: 8-methyl-trans-non-2-enoyl-ACP:NAD+ oxidoreductase (A-specific) | NADH + H+ + 8-methyl-trans-non-2-enoyl-ACP → NAD + 8-methyl-nonanoyl-ACP | cytosol | 1.3.1.0 | A0U89_RS04400 and A0U89_RS03780 | -
rxn05421_c0: 8-methyl-nonanoyl-ACP:malonyl-[acyl-carrier-protein] C-acyltransferase (decarboxylating) | Malonyl-acyl-carrierprotein- + 8-methyl-nonanoyl-ACP → CO2 + ACP + 10-methyl-3-oxo-undecanoyl-ACP | cytosol | 2.3.1.0 | A0U89_RS08935 and A0U89_RS08050 | -
rxn05422_c0: 10-methyl-3-oxo-undecanoyl-ACP:NADP+ oxidoreductase | NADPH + H+ + 10-methyl-3-oxo-undecanoyl-ACP ⇌ NADP + 10-methyl-3-hydroxy-undecanoyl-ACP | cytosol | 1.1.1.0 | A0U89_RS04310 and A0U89_RS15890 and A0U89_RS04035 and A0U89_RS08945 and A0U89_RS01585 and A0U89_RS05960 and A0U89_RS04125 and A0U89_RS10800 | -
rxn04133_c0: rxn04133 | H2O + 5-Hydroxyisourate → CO2 + H+ + Allantoin | cytosol | - | - | -
rxn01819_c0: Nomega,Nomega'-dimethyl-L-arginine dimethylamidohydrolase | H2O + NG,NG-Dimethyl-L-arginine → Citrulline + (CH3)2NH | cytosol | 3.5.3.18 | A0U89_RS16080 | -
rxn00231_c0: Acetamide amidohydrolase | H2O + Acetamide → NH3 + Acetate | cytosol | 3.5.1.4 | A0U89_RS00695 | -
rxn10308_c0: myristoyl-lipoteichoic acid synthesis (n=24), linked, N-acetylglucosamine substituted | 24 UDP-N-acetylglucosamine + Myristoyllipoteichoic acid (n=24), linked, unsubstituted ⇌ 24 UDP + Myristoyllipoteichoic acid (n=24), linked, N-acetyl-D-glucosamine | cytosol | 2.7.8.- | A0U89_RS03890 | -
rxn06526_c0: protein-dithiol:NADP+ oxidoreductase | NADP + Protein dithiol ⇌ NADPH + H+ + Protein disulfide | cytosol | 1.8.1.8 | A0U89_RS11955 | -
rxn00950_c0: Cystathionine L-homocysteine-lyase (deaminating) | H2O + Cystathionine → NH3 + Pyruvate + Homocysteine | cytosol | 4.4.1.8 | A0U89_RS07800 | -
rxn02185_c0: 2-Acetolactate pyruvate-lyase (carboxylating) | TPP + ALCTT ⇌ Pyruvate + 2-Hydroxyethyl-ThPP | cytosol | 2.2.1.6 | A0U89_RS13035 and A0U89_RS13030 | -
rxn03194_c0: (S)-2-Aceto-2-hydroxybutanoate pyruvate-lyase (carboxylating) | 2-Oxobutyrate + 2-Hydroxyethyl-ThPP ⇌ TPP + 2-Aceto-2-hydroxybutanoate | cytosol | 2.2.1.6 | A0U89_RS13035 and A0U89_RS13030 | -
rxn05464_c0: trans-Octodec-2-enoyl-ACP:NAD+ oxidoreductase (A-specific) | NADH + H+ + trans-Octodec-2-enoyl-ACP → NAD + Octodecanoyl-ACP | cytosol | 1.3.1.0 | A0U89_RS04400 and A0U89_RS03780 | -
rxn10312_c0: isotetradecanoyl-lipoteichoic acid synthesis (n=24), linked, N-acetylglucosamine substituted | 24 UDP-N-acetylglucosamine + Isotetradecanoyllipoteichoic acid (n=24), linked, unsubstituted ⇌ 24 UDP + Isotetradecanoyllipoteichoic acid (n=24), linked, N-acetyl-D-glucosamine | cytosol | 2.7.8.- | A0U89_RS03890 | -
rxn04675_c0: menaquinone biosynthesis protein-related | 2-Oxoglutarate + H+ + Isochorismate → CO2 + Pyruvate + SHCHC | cytosol | 2.5.1.64, 4.1.1.71, 4.1.3.- | - | -
rxn12008_c0: rxn12008 | Isopentenyldiphosphate + all-trans-Heptaprenyl diphosphate → PPi + H+ + Farnesylfarnesylgeraniol | cytosol | 2.5.1.- | - | -
rxn12239_c0: 4-hydroxy-benzyl-alcohol dehydrogenase | NAD + 4-Hydroxy-benzylalcohol → NADH + H+ + p-Hydroxybenzaldehyde | cytosol | - | - | -
rxn12224_c0: 2-octaprenyl-6-methoxyphenol hydroxylase | O2 + 2-Octaprenyl-6-methoxyphenol → H2O + 2-Octaprenyl-6-methoxy-1,4-benzoquinone | cytosol | - | - | -
rxn12225_c0: 2-octaprenylphenol hydroxylase | O2 + 2 2-Octaprenylphenol → 2 2-Octaprenyl-6-hydroxyphenol | cytosol | - | - | -
rxn07438_c0: peptide-methionine:thioredoxin-disulfide S-oxidoreductase | H2O + trdox + Peptide-L-methionine ⇌ trdrd + Peptide-L-methionine (R)-S-oxide | cytosol | 1.8.4.12 | A0U89_RS09585 and A0U89_RS15860 | -
rxn09296_c0: hydrogen peroxide reductase (thioredoxin) | H2O2 + trdrd → 2 H2O + trdox | cytosol | 1.11.1.- | A0U89_RS11155 | -